Path2Models BMID000000142188: Peptidoglycan biosynthesis
Organism: Calothrix sp. PCC 7507
14 reactions and 11 genes.
The model assigns no subsystems; reactions are grouped by the KEGG pathway of their KEGG reaction, so a group may be only a fragment of its pathway. Arrows are two-way because the pipeline did not curate directions.

1. UDP-N-acetylmuramoyl-L-alanyl-D-glutamyl-meso-2,6-diaminoheptanedioate:D-alanyl-D-alanine ligase(ADP-forming), EC 6.3.2.10, 6.3.2.15
   H(+) + UDP-N-acetylmuramoyl-L-alanyl-D-glutamyl-6-carboxy-L-lysyl-D-alanyl-D-alanine + ADP + phosphate <-> UDP-N-acetylmuramoyl-L-alanyl-D-gamma-glutamyl-meso-2,6-diaminoheptanedioate(4-) + ATP + D-alanyl-D-alanine  (intracellular)
   Genes: Cal7507_3448

2. D-alanine:D-alanine ligase (ADP-forming), EC 6.3.2.4
   H(+) + D-alanyl-D-alanine + ADP + phosphate <-> 2 D-alanine zwitterion + ATP  (intracellular)
   Genes: Cal7507_5010 or Cal7507_5507

3. UDP-N-acetylmuramoyl-L-alanyl-D-glutamyl-L-lysine:alanyl-D-alanine ligase (ADP-forming), EC 6.3.2.10
   H(+) + ADP + UDP-N-acetyl-alpha-D-muramoyl-L-alanyl-gamma-D-glutamyl-L-lysyl-D-alanyl-D-alanine + phosphate <-> ATP + D-alanyl-D-alanine + UDP-N-acetylmuramoyl-L-alanyl-D-gamma-glutamyl-L-lysine(3-)  (intracellular)
   Genes: Cal7507_3448

4. UDP-N-acetylmuramoyl-L-alanyl-D-glutamate:(L)-meso-2,6-diaminoheptanedioate gamma-ligase (ADP-forming), EC 6.3.2.13
   H(+) + UDP-N-acetylmuramoyl-L-alanyl-D-gamma-glutamyl-meso-2,6-diaminoheptanedioate(4-) + ADP + phosphate <-> ATP + meso-2,6-diaminopimelic acid dizwitterion + UDP-N-acetylmuramoyl-L-alanyl-D-glutamate(4-)  (intracellular)
   Genes: Cal7507_4027

5. UDP-N-acetylmuramoyl-L-alanine:D-glutamate ligase(ADP-forming), EC 6.3.2.9
   H(+) + ADP + phosphate + UDP-N-acetylmuramoyl-L-alanyl-D-glutamate(4-) <-> UDP-N-acetylmuramoyl-L-alaninate(3-) + ATP + D-glutamate  (intracellular)
   Genes: Cal7507_3866

6. UDP-N-acetylmuramate:L-alanine ligase (ADP-forming), EC 6.3.2.8
   H(+) + UDP-N-acetylmuramoyl-L-alaninate(3-) + ADP + phosphate <-> ATP + L-alanine zwitterion + UDP-N-acetyl-alpha-D-muramate  (intracellular)
   Genes: Cal7507_0035

7. UDP-N-acetylmuramate:NADP+ oxidoreductase, EC 1.1.1.158
   H(+) + NADH(2-) + UDP-N-acetyl-3-O-(1-carboxylatovinyl)-alpha-D-glucosamine <-> UDP-N-acetyl-alpha-D-muramate + NAD(+)  (intracellular)
   Genes: Cal7507_0034

8. UDP-N-acetylmuramate:NADP+ oxidoreductase, EC 1.1.1.158
   H(+) + UDP-N-acetyl-3-O-(1-carboxylatovinyl)-alpha-D-glucosamine + NADPH <-> NADP(+) + UDP-N-acetyl-alpha-D-muramate  (intracellular)
   Genes: Cal7507_0034

9. undecaprenyl-diphosphate phosphohydrolase, EC 3.6.1.27
   H2O + Undecaprenyl diphosphate <-> H(+) + ditrans,octacis-undecaprenyl phosphate + phosphate  (intracellular)
   Genes: Cal7507_5273

10. UDPMurAc(oyl-L-Ala-D-gamma-Glu-L-Lys-D-Ala-D-Ala):undecaprenyl-phosphate phospho-N-acetylmuramoyl-pentapeptide-transferase, EC 2.7.8.13
   undecaprenyldiphosphonato-N-acetylmuramoyl-L-alanyl-D-gamma-glutamyl-L-lysyl-D-alanyl-D-alanine + UMP(2-) <-> UDP-N-acetyl-alpha-D-muramoyl-L-alanyl-gamma-D-glutamyl-L-lysyl-D-alanyl-D-alanine + ditrans,octacis-undecaprenyl phosphate  (intracellular)
   Genes: Cal7507_1743

11. UDP-N-acetylmuramoyl-L-alanyl-gamma-D-glutamyl-meso-2,6-diaminopimeloyl-D-alanyl-D-alanine:undecaprenyl-phosphate phospho-N-acetylmuramoyl-pentapeptide-transferase, EC 2.7.8.13
   UDP-N-acetylmuramoyl-L-alanyl-D-glutamyl-6-carboxy-L-lysyl-D-alanyl-D-alanine + ditrans,octacis-undecaprenyl phosphate <-> N-acetylmuramoyl-L-alanyl-D-glutamyl-meso-2,6-diaminopimelyl-D-alanyl-D-alanine-diphosphoundecaprenol + UMP(2-)  (intracellular)
   Genes: Cal7507_1743

12. UDP-N-acetyl-D-glucosamine:undecaprenyl-diphospho-N-acetylmuramoyl-L-alanyl-gamma-D-glutamyl-meso-2,6-diaminopimeloyl-D-alanyl-D-alanine 4-beta-N-acetylglucosaminlytransferase, EC 2.4.1.227
   H(+) + N-acetylmuramoyl-L-alanyl-D-glutamyl-meso-2,6-diaminopimelyl-D-alanyl-D-alanine-diphosphoundecaprenyl-N-acetylglucosamine + UDP <-> N-acetylmuramoyl-L-alanyl-D-glutamyl-meso-2,6-diaminopimelyl-D-alanyl-D-alanine-diphosphoundecaprenol + UDP-N-acetyl-alpha-D-glucosamine(2-)  (intracellular)
   Genes: Cal7507_0614

13. Phosphoenolpyruvate:UDP-N-acetyl-D-glucosamine 1-carboxyvinyl-transferase, EC 2.5.1.7
   UDP-N-acetyl-alpha-D-glucosamine(2-) + phosphoenolpyruvate <-> UDP-N-acetyl-3-O-(1-carboxylatovinyl)-alpha-D-glucosamine + phosphate  (intracellular)
   Genes: Cal7507_4049

14. UDP-N-acetyl-D-glucosamine:N-acetyl-alpha-D-muramyl(oyl-L-Ala-gamma-D-Glu-L-Lys-D-Ala-D-Ala)-diphosphoundecaprenol 4-beta-N-acetylglucosaminlytransferase, EC 2.4.1.227
   H(+) + undecaprenyldiphosphonato-N-acetyl-(N-acetylglucosaminyl)muramoyl-L-alanyl-gamma-D-glutamyl-L-lysyl-D-alanyl-D-alanine + UDP <-> undecaprenyldiphosphonato-N-acetylmuramoyl-L-alanyl-D-gamma-glutamyl-L-lysyl-D-alanyl-D-alanine + UDP-N-acetyl-alpha-D-glucosamine(2-)  (intracellular)
   Genes: Cal7507_0614

Genes: Cal7507_3448, Cal7507_4027, Cal7507_0035, Cal7507_3866, Cal7507_5010, Cal7507_5507, Cal7507_4049, Cal7507_0034, Cal7507_5273, Cal7507_0614, Cal7507_1743